pyruvate decarboxylation to acetyl CoA in an organism or community that the file does not name
Subsystem of akk_GCF_018847135.1 (Zhangjyfree/fast-mic-manuscript), a genome-scale metabolic model of an organism or community that the file does not name. It holds 8 reactions and 6 genes.

1. pyruvate:thiamin diphosphate acetaldehydetransferase (decarboxylating) (rxn00011_c0), EC 2.2.1.6
   H+ + Pyruvate + TPP => CO2 + 2-Hydroxyethyl-ThPP  (cytosol)
   Genes: NZ_CP072025_1_1037 and NZ_CP072025_1_1830

2. pyruvate:NAD+ 2-oxidoreductase (CoA-acetylating) (rxn00154_c0), EC 1.8.1.4
   Pyruvate + NAD + CoA => CO2 + NADH + Acetyl-CoA  (cytosol)
   Genes: NZ_CP072025_1_1037

3. glycine synthase (rxn00908_c0), EC 1.4.4.2
   NAD + Glycine + Tetrahydrofolate => CO2 + NH3 + NADH + 5-10-Methylenetetrahydrofolate  (cytosol)
   Genes: NZ_CP072025_1_504

4. Dihydrolipoamide:NAD+ oxidoreductase (rxn01241_c0), EC 1.8.1.4
   NAD + Dihydrolipoamide <=> H+ + NADH + Lipoamide  (cytosol)
   Genes: NZ_CP072025_1_1875

5. 2-oxoadipate dehydrogenase complex (rxn01418_c0), EC 1.2.4.2
   H+ + NAD + CoA + 2-Oxoadipate => CO2 + NADH + Glutaryl-CoA  (cytosol)
   Genes: NZ_CP072025_1_1875 or NZ_CP072025_1_1878 or NZ_CP072025_1_1879

6. dihydrolipoylprotein:NAD+ oxidoreductase (rxn06493_c0), EC 1.8.1.4
   NAD + Dihydrolipolprotein <=> H+ + NADH + Lipoylprotein  (cytosol)
   Genes: NZ_CP072025_1_1875

7. 2-Oxoglutarate dehydrogenase complex (rxn08094_c0), EC 1.2.4.2
   NAD + CoA + 2-Oxoglutarate => CO2 + NADH + Succinyl-CoA  (cytosol)
   Genes: NZ_CP072025_1_1875 or NZ_CP072025_1_1878 or NZ_CP072025_1_1879

8. enzyme N6-(dihydrolipoyl)lysine:NAD+ oxidoreductase (rxn15694_c0), EC 1.8.1.4
   NAD + Dihydrolipoamide-E <=> H+ + NADH + Enzyme N6-(lipoyl)lysine  (cytosol)
   Genes: NZ_CP072025_1_1875

Genes: NZ_CP072025_1_1037, NZ_CP072025_1_1830, NZ_CP072025_1_504, NZ_CP072025_1_1875, NZ_CP072025_1_1878, NZ_CP072025_1_1879